AGORA2 Lactobacillus iners LactinV 11V1 d: Bile acid metabolism
Organism: Lactobacillus iners LactinV 11V1 d
3 reactions and 2 genes.
Reactions are grouped by the subsystem they have in other AGORA2 strains.

1. 7alpha,12alpha-dihydroxy-3-oxochol-4-enoate hydro-lyase
   7alpha,12alpha-Dihydroxy-3-oxochol-4-enoate <-> H2O + 12alpha-Hydroxy-3-oxochola-4,6-dienoate  (cytoplasm)
   Genes: eno [WP_006729589.1] or eno [WP_006729892.1]

2. Glycodeoxycholate hydrolysis by bile salt hydrolase (EC 3.5.1.24)
   Glycodeoxycholic Acid + H2O -> deoxycholic acid + Glycine + H+  (extracellular)
   Genes: HMPREF9214_RS03720

3. Taurodeoxycholate hydrolysis by bile salt hydrolase (EC 3.5.1.24)
   H2O + Taurodeoxycholic acid -> deoxycholic acid + Taurine  (extracellular)
   Genes: HMPREF9214_RS03720